A KEGG organism pathway
Organism: Sphingopyxis sp. 113P3 (Prokaryotes > Bacteria > Alphaproteobacteria > Sphingopyxis)
The steps and any description are KEGG's general ones. This genome's genes are matched to them by orthology.

## Reaction sequence 1
1) Pantothenate => D-4'-Phosphopantothenate. ATP + Pantothenate <=> ADP + D-4'-Phosphopantothenate (R03018, EC 2.7.1.33). Catalysed by type III pantothenate kinase: LH20_11465.
2) D-4'-Phosphopantothenate => (R)-4'-Phosphopantothenoyl-L-cysteine. CTP + D-4'-Phosphopantothenate + L-Cysteine <=> CMP + Diphosphate + (R)-4'-Phosphopantothenoyl-L-cysteine (R04231, EC 6.3.2.5). Catalysed by phosphopantothenoylcysteine decarboxylase / phosphopantothenate---cysteine ligase: LH20_21755.
3) (R)-4'-Phosphopantothenoyl-L-cysteine => Pantetheine 4'-phosphate. (R)-4'-Phosphopantothenoyl-L-cysteine <=> Pantetheine 4'-phosphate + CO2 (R03269, EC 4.1.1.36). Catalysed by phosphopantothenoylcysteine decarboxylase / phosphopantothenate---cysteine ligase: LH20_21755.
4) Pantetheine 4'-phosphate <=> Dephospho-CoA. ATP + Pantetheine 4'-phosphate <=> Diphosphate + Dephospho-CoA (R03035, EC 2.7.7.3). Catalysed by pantetheine-phosphate adenylyltransferase: LH20_15965.
5) Dephospho-CoA => CoA. ATP + Dephospho-CoA <=> ADP + CoA (R00130, EC 2.7.1.24). Catalysed by dephospho-CoA kinase: LH20_20990.

## Reaction sequence 2 (genes listed for only part of it)
1) L-Valine <=> 3-Methyl-2-oxobutanoic acid. L-Valine + 2-Oxoglutarate <=> 3-Methyl-2-oxobutanoic acid + L-Glutamate (R01214, EC 2.6.1.42). Catalysed by branched-chain amino acid aminotransferase: LH20_15670.
2) 3-Methyl-2-oxobutanoic acid => 2-Dehydropantoate. 5,10-Methylenetetrahydrofolate + 3-Methyl-2-oxobutanoic acid + H2O <=> Tetrahydrofolate + 2-Dehydropantoate (R01226, EC 2.1.2.11). Catalysed by 3-methyl-2-oxobutanoate hydroxymethyltransferase: LH20_16035.
3) 2-Dehydropantoate <=> (R)-Pantoate. Reaction R02472. No gene is listed for this step.
4) New starting compound: L-Aspartate => beta-Alanine. Reaction R00489. No gene is listed for this step.
5) (R)-Pantoate + beta-Alanine => Pantothenate. ATP + (R)-Pantoate + beta-Alanine <=> AMP + Diphosphate + Pantothenate (R02473, EC 6.3.2.1). Catalysed by pantoate--beta-alanine ligase: LH20_21280.

## Further reactions
3-Aminopropanal => beta-Alanine. 3-Aminopropanal + NAD+ + H2O <=> beta-Alanine + NADH + H+ (R00904, EC 1.2.1.3). Catalysed by aldehyde dehydrogenase (NAD+): LH20_13080, LH20_16385, LH20_19520.
Pantetheine 4'-phosphate <=> Dephospho-CoA. Dephospho-CoA + H2O <=> Pantetheine 4'-phosphate + AMP (R03036, EC 3.6.1.9). Catalysed by nucleoside triphosphate diphosphatase: mazG (LH20_11890).
CoA + Apo-[acyl-carrier protein] => Acyl-carrier protein + Adenosine 3',5'-bisphosphate. CoA + Apo-[acyl-carrier protein] <=> Adenosine 3',5'-bisphosphate + Acyl-carrier protein (R01625, EC 2.7.8.7). Catalysed by holo-[acyl-carrier protein] synthase: LH20_09595.
Pyruvate => (S)-2-Acetolactate. (S)-2-Acetolactate + CO2 <=> 2 Pyruvate (R00226, EC 2.2.1.6). Catalysed by acetolactate synthase I/II/III large subunit: LH20_07905, LH20_16290; acetolactate synthase I/III small subunit: LH20_07900.
(S)-2-Acetolactate => (R)-2,3-Dihydroxy-3-methylbutanoate. (R)-2,3-Dihydroxy-3-methylbutanoate + NADP+ <=> (S)-2-Acetolactate + NADPH + H+ (R04439, EC 1.1.1.86). Catalysed by ketol-acid reductoisomerase: LH20_07895.
(R)-2,3-Dihydroxy-3-methylbutanoate => 3-Methyl-2-oxobutanoic acid. (R)-2,3-Dihydroxy-3-methylbutanoate <=> 3-Methyl-2-oxobutanoic acid + H2O (R04441, EC 4.2.1.9). Catalysed by dihydroxy-acid dehydratase: LH20_11545.
Pantetheine => Pantetheine 4'-phosphate. ATP + Pantetheine <=> ADP + Pantetheine 4'-phosphate (R02971, EC 2.7.1.33). Catalysed by type III pantothenate kinase: LH20_11465.
N-((R)-Pantothenoyl)-L-cysteine => (R)-4'-Phosphopantothenoyl-L-cysteine. ATP + N-((R)-Pantothenoyl)-L-cysteine <=> ADP + (R)-4'-Phosphopantothenoyl-L-cysteine (R04391, EC 2.7.1.33). Catalysed by type III pantothenate kinase: LH20_11465.

## Compounds on the reference map, across all species
CoA; Pyruvate; L-Aspartate; Adenosine 3',5'-bisphosphate; L-Cysteine; beta-Alanine; Uracil; 3-Methyl-2-oxobutanoic acid; L-Valine; Acyl-carrier protein; 5,6-Dihydrouracil; (R)-Pantoate; Spermine; Pantetheine; Pantothenate; Dephospho-CoA; 2-Dehydropantoate; (R)-4-Dehydropantoate; (R)-3,3-Dimethylmalate; Pantetheine 4'-phosphate; 3-Ureidopropionate; D-4'-Phosphopantothenate; Apo-[acyl-carrier protein]; N-((R)-Pantothenoyl)-L-cysteine; (R)-2,3-Dihydroxy-3-methylbutanoate; (R)-4'-Phosphopantothenoyl-L-cysteine; 3-Aminopropanal; Pantothenol; (S)-2-Acetolactate; (R)-4-Phosphopantoate

Name of this pathway: Pantothenate and CoA biosynthesis - Sphingopyxis sp. 113P3
KEGG pathway sphp00770
Class: Metabolism > Metabolism of cofactors and vitamins

## Modules complete in this genome
Valine/isoleucine biosynthesis, pyruvate => valine / 2-oxobutanoate => isoleucine (M00019)
Coenzyme A biosynthesis, pantothenate => CoA (M00120)

## Related pathways
Glycolysis / Gluconeogenesis; Pyrimidine metabolism; Alanine, aspartate and glutamate metabolism; Cysteine and methionine metabolism; Arginine and proline metabolism; beta-Alanine metabolism; Propanoate metabolism
